Lysine metabolism in Helicobacter pylori GAM245Ai
Subsystem of AGORA2 Helicobacter pylori GAM245Ai, a genome-scale metabolic model of Helicobacter pylori GAM245Ai, version 2.01. It holds 12 reactions and 16 genes.
Reactions are grouped by the subsystem they have in other AGORA2 strains.

reaction | equation | compartment | EC | gene rule | PMID
Lysine biosynthesis AAA pathway 2/AcetylCoA to Lysine | N2-Acetyl-L-aminoadipyl-delta-phosphate + NADPH → N2-Acetyl-L-aminoadipate semialdehyde + NADP+ + phosphate | cytoplasm | - | WP_001945903.1 or HMPREF1408_RS05815 | -
N2-(D-1-carboxylethyl)-L-lysine:NADP+ oxidoreductase (L-lysine-forming) | H2O + Lysopine + NADP+ ⇌ H+ + L-lysine + NADPH + Pyruvate | cytoplasm | - | WP_001946387.1 or HMPREF1408_RS08865 | -
lysine decarboxylase | H+ + L-lysine → 1,5-Diaminopentane + CO2 | cytoplasm | 4.1.1.18 | HMPREF1408_RS08695 or WP_001934625.1 | -
4-hydroxy-tetrahydrodipicolinate synthase | L-Aspartate 4-semialdehyde + Pyruvate ⇌ 4-hydroxy-tetrahydrodipicolinate + H2O + H+ | cytoplasm | - | 1159036.3.428.peg | -
4-hydroxy-tetrahydrodipicolinate reductase | 4-hydroxy-tetrahydrodipicolinate + H+ + NADH ⇌ H2O + NAD+ + 2,3,4,5-Tetrahydrodipicolinate | cytoplasm | - | 1159036.3.156.peg | -
tetrahydrodipicolinate succinylase | H2O + Succinyl-CoA + 2,3,4,5-Tetrahydrodipicolinate → CoA + N-Succinyl-2-L-amino-6-oxoheptanedioate | cytoplasm | 2.3.1.117 | 1159036.3.1092.peg | -
succinyldiaminopimelate transaminase | 2-Oxoglutarate + N-Succinyl-LL-2,6-diaminoheptanedioate ⇌ L-glutamate + N-Succinyl-2-L-amino-6-oxoheptanedioate | cytoplasm | 2.6.1.17 | 1159036.3.1094_9.peg | -
N6-(L-1,3-Dicarboxypropyl)-L-lysine:NAD+ oxidoreductase | H2O + NAD+ + L-saccharopinate(1-) ⇌ L-allysine + L-glutamate + H+ + NADH | cytoplasm | - | WP_001946449.1 | -
N-acetyl-L,L-diaminopimelate deacetylase | H2O + N6-Acetyl-LL-2,6-diaminoheptanedioate ⇌ LL-2,6-Diaminoheptanedioate + Acetate | cytoplasm | 3.5.1.47 | 1159036.3.1155_17.peg | -
diaminopimelate epimerase | LL-2,6-Diaminoheptanedioate ⇌ meso-2,6-Diaminoheptanedioate | cytoplasm | 5.1.1.7 | HMPREF1408_RS03385 or WP_001945504.1 | -
diaminopimelate decarboxylase | meso-2,6-Diaminoheptanedioate + H+ → CO2 + L-lysine | cytoplasm | 4.1.1.20 | 1159036.3.432_21.peg | -
succinyl-diaminopimelate desuccinylase | H2O + N-Succinyl-LL-2,6-diaminoheptanedioate → LL-2,6-Diaminoheptanedioate + Succinate | cytoplasm | 3.5.1.18 | 1159036.3.1585.peg | -